Saccharomyces cerevisiae-M-839.6428285154486 (SandraCastilloPriego/CarveFungi): Sphingolipid metabolism
Organism: Saccharomyces cerevisiae
10 reactions and 5 genes.
The model file names no subsystems; reactions are grouped by the subsystem or pathway that their identifiers have in BiGG, VMH, KEGG or MetaCyc, so a group may be only a fragment of its pathway.

1. Sphinganine:NADP+ 3-oxidoreductase (1.1.1.102) (UF00044_R)
   3-dehydrosphinganinium(1+) + H+ + NADPH(4-) → NADP(3-) + sphinganine(1+)  (endoplasmic reticulum)

2. acyl-CoA:sphingosine N-acyltransferase (2.3.1.24|2.3.1.291) (UF00978_R)
   sphinganine(1+) + tetracosanoyl-CoA → ceramide A (C24) + coenzyme A(4-) + H+  (endoplasmic reticulum)

3. acyl-CoA:sphingosine N-acyltransferase (2.3.1.24|2.3.1.291) (UF00979_R)
   phytosphingosine(1+) + tetracosanoyl-CoA → ceramide B (C24) + coenzyme A(4-) + H+  (endoplasmic reticulum)

4. Palmitoyl-CoA:L-serine C-palmitoyltransferase (decarboxylating) (2.3.1.50) (UF01035_C)
   H+ + palmitoyl-CoA(4-) + L-serine zwitterion → 3-dehydrosphinganinium(1+) + CO2 + coenzyme A(4-)  (cytosol)
   Genes: NP_010347.1

5. Sphinganine:NADP+ 3-oxidoreductase (1.1.1.102) (UF00044_C)
   3-dehydrosphinganinium(1+) + H+ + NADPH(4-) → NADP(3-) + sphinganine(1+)  (cytosol)

6. sphinganine,ferrocytochrome b5:oxygen oxidoreductase (C4-hydroxylating)(1.14.18.5) (UF00425_C)
   2 H+ + 2 ferrocytochrome b5 + dioxygen + sphinganine(1+) → H2O + 2 ferricytochrome b5 + phytosphingosine(1+)  (cytosol)
   Genes: NP_010583.1

7. ATP:sphinganine 1-phosphotransferase (2.7.1.91) (UF01401_C)
   ATP(4-) + sphinganine(1+) → ADP(3-) + H+ + sphinganine 1-phosphate  (cytosol)
   Genes: NP_014814.1

8. 3-sn-phosphatidate phosphohydrolase (3.1.3.4) (UF01636_C)
   H2O + sphinganine 1-phosphate → phosphate + sphinganine(1+)  (cytosol)
   Genes: NP_013888.1

9. Sphinganine-1-phosphate pamlmitaldehyde-lyase (4.1.2.27) (UF01934_C)
   sphinganine 1-phosphate → O-phosphonatoethanaminium(1-) + hexadecanal  (cytosol)
   Genes: NP_010580.1

10. ATP:sphingosine 1-phosphotransferase (2.7.1.91) (UF01402_C)
   ATP(4-) + sphingosine(1+) → ADP(3-) + H+ + sphingosine 1-phosphate(1-)  (cytosol)
   Genes: NP_014814.1

Genes: NP_010583.1, NP_010347.1, NP_014814.1, NP_013888.1, NP_010580.1